Aminosugar metabolism in Staphylococcus aureus M1556
Subsystem of AGORA2 Staphylococcus aureus M1556, a genome-scale metabolic model of Staphylococcus aureus M1556, version 2.01. It holds 13 reactions and 16 genes.

- N-acetylneuraminate -> N-acetyl-D-mannosamine + Pyruvate in the cytosol. N-Acetylneuraminate lyase (EC 4.1.3.3), encoded by UEM_RS05360.
- N-acetyl-D-mannosamine + ATP -> N-acetyl-D-mannosamine 6-phosphate(2-) + ADP + H+ in the cytosol. N-Acetyl-D-Mannosamine Kinase (EC 2.7.1.60), encoded by UEM_RS05365.
- N-acetyl-D-mannosamine 6-phosphate(2-) <-> N-acetyl-D-glucosamine 6-phosphate(2-) in the cytosol. N-acetylmannosamine 6-phosphate epimerase (EC 5.1.3.9), encoded by UEM_RS05375.
- N-acetyl-D-glucosamine 6-phosphate(2-) + H2O -> Acetate + D-Glucosamine 6-phosphate in the cytosol. N-Acetylglucosamine-6-Phosphate Deacetylase (EC 3.5.1.25), encoded by UEM_RS07200.
- D-Glucosamine 6-phosphate + H2O -> D-Fructose 6-phosphate + Ammonium in the cytosol. Glucosamine-6-Phosphate Deaminase (EC 3.5.99.6), encoded by UEM_RS06555.
- D-Fructose 6-phosphate + L-glutamine -> D-Glucosamine 6-phosphate + L-glutamate in the cytosol. Glutamine-Fructose-6-Phosphate Transaminase (EC 2.6.1.16), encoded by 1158503.3.2073.peg.
- H2O + UDP-N-acetyl-alpha-D-glucosamine(2-) <-> N-acetyl-D-mannosamine + H+ + UDP in the cytosol. UDP-N-acetyl-D-glucosamine 2-epimerase (Hydrolysis) (EC 3.2.1.183, 5.1.3.14, 5.1.3.7), encoded by UEM_RS04590 or UEM_RS04635 or UEM_RS14320.
- N-Acetyl-D-glucosamine 1-phosphate + H+ + UTP -> Diphosphate + UDP-N-acetyl-alpha-D-glucosamine(2-) in the cytosol. UDP-N-Acetylglucosamine Diphosphorylase (EC 2.7.7.23), encoded by 1158503.3.418_5_4.peg.
- UDP-N-acetyl-alpha-D-glucosamine(2-) <-> UDP-N-acetyl-D-mannosamine in the cytosol. UDP-N-acetylglucosamine 2-epimerase (EC 5.1.3.14), encoded by UEM_RS14320 or UEM_RS04590 or UEM_RS04635.
- UDP-N-acetyl-D-mannosamine + Undecaprenyl diphospho N-acetyl-glucosamine <-> N-Acetyl-beta-D-mannosaminyl-1,4-N-acetyl-D- glucosaminyldiphosphoundecaprenol + H+ + UDP in the cytosol. beta-1,4-N-acetylmannosaminyltransferase (EC 2.4.1.187), encoded by UEM_RS06875.
- H2O + 2 NAD+ + UDP-N-acetyl-D-mannosamine -> 3 H+ + 2 NADH + UDP-N-acetyl-D-mannosaminouronate in the cytosol. UDP-N-acetyl-D-mannosamine oxidoreductase (EC 1.1.1.336), encoded by UEM_RS04630.
- UDP-N-acetyl-alpha-D-glucosamine(2-) <-> UDP-N-acetyl-D-galactosamine(2-) in the cytosol. UDP-N-Acetylglucosamine 4-Epimerase (EC 5.1.3.7), encoded by UEM_RS04450 or UEM_RS04625.
- Phosphoenolpyruvate + UDP-N-acetyl-alpha-D-glucosamine(2-) <-> phosphate + UDP-N-acetyl-3-O-(1-carboxyvinyl)-D-glucosamine in the cytosol. UDP-N-acetylglucosamine 1-carboxyvinyltransferase (EC 2.5.1.7), encoded by UEM_RS14385 or UEM_RS14265.